AGORA2 Escherichia coli p0305293 6: Drug metabolism
Organism: Escherichia coli p0305293 6
185 reactions and 4 genes.

- 1-hydroxy S-ibuprofen-glucuronide + H2O → 1-hydroxy S-ibuprofen + D-glucuronate + H+ in the cytosol. 1-hydroxy S-ibuprofen beta-glucuronidase, encoded by 1116094.3.1750_56.peg.
- 1-OH-midazolam-glucuronide + H2O → 1-OH-midazolam + D-glucuronate in the cytosol. 1-OH-midazolam-glucuronide beta-glucuronidase, encoded by 1116094.3.1750_56.peg.
- 2-hydroxy-atorvastatin-acyl-glucuronide + H2O → 2-hydroxy-atorvastatin-acid / ortho-hydroxy-atorvastatin acid + D-glucuronate + H+ in the cytosol. 2-hydroxy-atorvastatin-acyl-glucuronide beta-glucuronidase, encoded by 1116094.3.1750_56.peg.
- 2-hydroxy-atorvastatin-lactone-glucuronide + H2O → 2-hydroxy-atorvastatin-lactone / ortho-hydroxy-atorvastatin lactone + D-glucuronate in the cytosol. 2-hydroxy-atorvastatin-lactone-glucuronide beta-glucuronidase, encoded by 1116094.3.1750_56.peg.
- 2-hydroxy S-ibuprofen-glucuronide + H2O → 2-hydroxy-S-ibuprofen + D-glucuronate + H+ in the cytosol. 2-hydroxy-S-ibuprofen beta-glucuronidase, encoded by 1116094.3.1750_56.peg.
- 2-Hydroxy Carbamazepine Glucuronide + H2O → 2-Hydroxycarbamazepine + D-glucuronate in the cytosol. 2-Hydroxy Carbamazepine Glucuronide beta-glucuronidase, encoded by 1116094.3.1750_56.peg.
- 2-Hydroxymetronidazole Glucuronide + H2O → 2-Hydroxymetronidazole + D-glucuronate in the cytosol. 2-Hydroxymetronidazole Glucuronide beta-glucuronidase, encoded by 1116094.3.1750_56.peg.
- 3-hydroxy S-ibuprofen-glucuronide + H2O → 3-hydroxy S-ibuprofen + D-glucuronate + H+ in the cytosol. 3-hydroxy S-ibuprofen beta-glucuronidase, encoded by 1116094.3.1750_56.peg.
- 3-Hydroxy Carbamazepine Glucuronide + H2O → 3-Hydroxycarbamazepine + D-glucuronate in the cytosol. 3-Hydroxy Carbamazepine Glucuronide beta-glucuronidase, encoded by 1116094.3.1750_56.peg.
- 3-Hydroxydesloratadine Glucuronide + H2O → 3-Hydroxydesloratadine + D-glucuronate in the cytosol. 3-Hydroxydesloratadine Glucuronide beta-glucuronidase, encoded by 1116094.3.1750_56.peg.
- 3-Hydroxy N-Desethylamiodarone Glucuronide (3-Hydroxy_MDEA_Glc) (M15) + H2O → 3-Hydroxy N-Desethylamiodarone (3-Hydroxy_MDEA) (M8) + D-glucuronate in the cytosol. 3-Hydroxy N-Desethylamiodarone Glucuronide (3-Hydroxy_MDEA_Glc) (M15) beta-glucuronidase, encoded by 1116094.3.1750_56.peg.
- 3-Hydroxymorphinan O-Glucuronide + H2O → 3-Hydroxymorphinan + D-glucuronate in the cytosol. 3-Hydroxymorphinan O-Glucuronide beta-glucuronidase, encoded by 1116094.3.1750_56.peg.
- 4-Dehydroxytempol 1-O-Glucuronide + H2O → 4-Dehydroxytempol + D-glucuronate + H+ in the cytosol. 4-Dehydroxytempol 1-O-Glucuronide beta-glucuronidase, encoded by 1116094.3.1750_56.peg.
- 4-OH-midazolam-glucuronide + H2O → 4-OH-midazolam + D-glucuronate in the cytosol. 4-OH-midazolam-glucuronide beta-glucuronidase, encoded by 1116094.3.1750_56.peg.
- 4-Hydroxydiclofenac Glucuronide + H2O → 4-Hydroxydiclofenac + D-glucuronate + H+ in the cytosol. 4-Hydroxydiclofenac Glucuronide beta-glucuronidase, encoded by 1116094.3.1750_56.peg.
- 4-Hydroxybenzyl Ketoprofen Glucuronide + H2O → 4-Hydroxybenzyl Ketoprofen + D-glucuronate + H+ in the cytosol. 4-Hydroxybenzyl Ketoprofen Glucuronide beta-glucuronidase, encoded by 1116094.3.1750_56.peg.
- 4-Hydroxy Levamisole Glucuronide + H2O → 4-Hydroxy Levamisole (M1) + D-glucuronate in the cytosol. 4-Hydroxy Levamisole Glucuronide beta-glucuronidase, encoded by 1116094.3.1750_56.peg.
- 4-Hydroxymethamphetamine Glucuronide + H2O → 4-Hydroxymethamphetamine + D-glucuronate + H+ in the cytosol. 4-Hydroxymethamphetamine Glucuronide beta-glucuronidase, encoded by 1116094.3.1750_56.peg.
- 4-Hydroxypropranolol Glucuronide + H2O → 4-Hydroxypropanolol + D-glucuronate in the cytosol. 4-Hydroxypropranolol Glucuronide beta-glucuronidase, encoded by 1116094.3.1750_56.peg.
- 4-Hydroxy Triazolam Glucuronide + H2O → 4-Hydroxytriazolam + D-glucuronate in the cytosol. 4-Hydroxy Triazolam Glucuronide beta-glucuronidase, encoded by 1116094.3.1750_56.peg.
- 4-Hydroxyvoriconazole Glucuronide + H2O → 4-Hydroxyvoriconazole + D-glucuronate + H+ in the cytosol. 4-Hydroxyvoriconazole Glucuronide beta-glucuronidase, encoded by 1116094.3.1750_56.peg.
- 5,6-Dihydro-5-fluorouracil + NADP+ ⇌ 5-Fluorouracil + H+ + NADPH in the cytosol. Dihydrouracil Dehydrogenase (NADP) (5,6-dihydro-fluorouracil), encoded by 1116094.3.2218_36.peg.
- 5-hydroxy-fluvastatin-glucuronide + H2O → 5-hydroxy-fluvastatin + D-glucuronate in the cytosol. 5-hydroxy-fluvastatin-glucuronide beta-glucuronidase, encoded by 1116094.3.1750_56.peg.
- 5-Hydroxy-Sulfapyridine-O-Glucuronide + H2O → 5-Hydroxy-Sulfapyridine + D-glucuronate + H+ in the cytosol. 5-Hydroxy-Sulfapyridine-O-Glucuronide beta-glucuronidase, encoded by 1116094.3.1750_56.peg.
- 6-beta-OH-gliclazide-glucuronide + H2O → 6-beta-OH-gliclazide + D-glucuronate in the cytosol. 6-beta-OH-gliclazide-glucuronide beta-glucuronidase, encoded by 1116094.3.1750_56.peg.
- 6-hydroxy-fluvastatin-glucuronide + H2O → 6-hydroxy-fluvastatin + D-glucuronate in the cytosol. 6-hydroxy-fluvastatin-glucuronide beta-glucuronidase, encoded by 1116094.3.1750_56.peg.
- 7-beta-OH-gliclazide-glucuronide + H2O → 7-beta-OH-gliclazide + D-glucuronate in the cytosol. 7-beta-OH-gliclazide beta-glucuronidase, encoded by 1116094.3.1750_56.peg.
- 7-hydroxy-Efavirenz Glucuronide + H2O → 7-hydroxy-Efavirenz + D-glucuronate + H+ in the cytosol. 7-hydroxy-Efavirenz Glucuronide beta-glucuronidase, encoded by 1116094.3.1750_56.peg.
- 8,14-Dihydroxyefavirenz Glucuronide + H2O → 8,14-Dihydroxyefavirenz + D-glucuronate + H+ in the cytosol. 8 14-Dihydroxyefavirenz Glucuronide beta-glucuronidase, encoded by 1116094.3.1750_56.peg.
- 8-hydroxy-Efavirenz Glucuronide + H2O → 8-hydroxy-Efavirenz + D-glucuronate + H+ in the cytosol. 8-hydroxy-Efavirenz Glucuronide beta-glucuronidase, encoded by 1116094.3.1750_56.peg.
- 5-Aminosalicylic Acid (Mesalamine) + Acetyl-CoA → N-Acetyl-5-Aminosalicylic Acid + CoA in the cytosol. 5-aminosalicylic acid acetylation, encoded by 1116094.3.1556_48.peg.
- Acetaminophen glucuronide + H2O → acetaminophen/ paracetamol + D-glucuronate in the cytosol. Acetaminophen glucuronide beta-glucuronidase, encoded by 1116094.3.1750_56.peg.
- Acetaminophen Glucuronide + H2O → acetaminophen/ paracetamol + D-glucuronate in the cytosol. Acetaminophen Glucuronide beta-glucuronidase, encoded by 1116094.3.1750_56.peg.
- Acetyl 4-Aminobenzoylglycine Glucuronide + H2O → Acetyl 4-Aminobenzoylglycine + D-glucuronate in the cytosol. Acetyl 4-Aminobenzoylglycine Glucuronide beta-glucuronidase, encoded by 1116094.3.1750_56.peg.
- O2 [periplasm] + R788 (Fostamatinib) [periplasm] → CO2 [periplasm] + H+ [cytosol] + phosphate [cytosol] + R406 [periplasm]. Glycerone Phosphate Phosphohydrolase (Fostamatinib), periplasmatic, no gene assigned.
- 4-Hydroxyalprazolam Glucuronide + H2O → 4-Hydroxyalprazolam + D-glucuronate in the cytosol. 4-Hydroxyalprazolam Glucuronide beta-glucuronidase, encoded by 1116094.3.1750_56.peg.
- Alpha-Hydroxyalprazolam Glucuronide + H2O → Alpha-Hydroxyalprazolam + D-glucuronate in the cytosol. Alpha-Hydroxyalprazolam Glucuronide beta-glucuronidase, encoded by 1116094.3.1750_56.peg.
- Desmethylalfentanil Glucuronide (AM14 Glucuronide) + H2O → Desmethylalfentanil (AM14) + D-glucuronate + H+ in the cytosol. Desmethylalfentanil Glucuronide (AM14 Glucuronide) beta-glucuronidase, encoded by 1116094.3.1750_56.peg.
- AM1c-glucuronide (cyclosporine) + H2O → AM1c (cyclosporine) + D-glucuronate in the cytosol. AM1c-glucuronide (cyclosporine) beta-glucuronidase, encoded by 1116094.3.1750_56.peg.
- N-(4-Hydroxyphenyl)Propanamide Glucuronide (AM5 Glucuronide) + H2O → N-(4-Hydroxyphenyl)Propanamide (AM5) + D-glucuronate + H+ in the cytosol. N-(4-Hydroxyphenyl)Propanamide Glucuronide (AM5 Glucuronide) beta-glucuronidase, encoded by 1116094.3.1750_56.peg.
- Desmethylnoralfentanil Glucuronide (AM6 Glucuronide) + H2O → Desmethylnoralfentanil (AM6) + D-glucuronate + H+ in the cytosol. Desmethylnoralfentanil Glucuronide (AM6 Glucuronide) beta-glucuronidase, encoded by 1116094.3.1750_56.peg.
- Carboxylamiodarone Glucuronide (M19) + H2O → Carboxylamiodarone (M12) + D-glucuronate + H+ in the cytosol. Carboxylamiodarone Glucuronide (M19) beta-glucuronidase, encoded by 1116094.3.1750_56.peg.
- Amiodarone Glucuronide (M16) + H2O → Amiodarone + D-glucuronate + H+ in the cytosol. Amiodarone Glucuronide (M16) beta-glucuronidase, encoded by 1116094.3.1750_56.peg.
- Amantadine M6 Glucuronide + H2O → Oxidation Product Of M3 M6 + D-glucuronate in the cytosol. Amantadine M6 Glucuronide beta-glucuronidase, encoded by 1116094.3.1750_56.peg.
- 4-Aminobenzoylglycine Glucuronide + H2O → 4-Aminobenzoylglycine + D-glucuronate in the cytosol. 4-Aminobenzoylglycine Glucuronide beta-glucuronidase, encoded by 1116094.3.1750_56.peg.
- atorvastatin-acyl-glucuronide / G2 → atorvastatin-lactone + D-glucuronate in the cytosol. atorvastatin-acyl-glucuronide / G2 beta-glucuronidase, encoded by 1116094.3.1750_56.peg.
- atorvastatin-ether-glucuronide -G1 + 2 H2O → atorvastatin-acid + 2 D-glucuronate in the cytosol. atorvastatin-ether-glucuronide -G1 beta-glucuronidase, encoded by 1116094.3.1750_56.peg.
- atorvastatin-lactone-ether-glucuronide / G3 + H2O → atorvastatin-lactone + D-glucuronate in the cytosol. atorvastatin-lactone-ether-glucuronide / G3 beta-glucuronidase, encoded by 1116094.3.1750_56.peg.
- Bis-(P-Hydroxy-Phenyl)-Pyridyl-2-Methane Glucuronide + H2O → (Bis-(P-Hydroxyphenyl)-Pyridyl-2-Methane + D-glucuronate + H+ in the cytosol. Bis-(P-Hydroxy-Phenyl)-Pyridyl-2-Methane Glucuronide beta-glucuronidase, encoded by 1116094.3.1750_56.peg.
- BILR M10 + H2O → BILR 355 + D-glucuronate + H+ in the cytosol. BILR M10 beta-glucuronidase, encoded by 1116094.3.1750_56.peg.
- BILR M12 + H2O → BILR M7 + D-glucuronate + H+ in the cytosol. BILR M12 beta-glucuronidase, encoded by 1116094.3.1750_56.peg.
- BILR M15 + H2O → BILR M14 + D-glucuronate + H+ in the cytosol. BILR M15 beta-glucuronidase, encoded by 1116094.3.1750_56.peg.
- BILR M16 + H2O → BILR 355 + D-glucuronate + H+ in the cytosol. BILR M16 beta-glucuronidase, encoded by 1116094.3.1750_56.peg.
- Bosentan Glucuronide + H2O → Bosentan + D-glucuronate + H+ in the cytosol. Bosentan Glucuronide beta-glucuronidase, encoded by 1116094.3.1750_56.peg.
- Benzoic Acid Glucuronide + H2O → benzoate + D-glucuronate + H+ in the cytosol. Benzoic Acid Glucuronide beta-glucuronidase, encoded by 1116094.3.1750_56.peg.
- Chloramphenicol [periplasm] + H+ [cytosol] + NADPH [cytosol] ⇌ H2O [cytosol] + NADP+ [cytosol] + Nitrosochloramphenicol [periplasm]. Chloramphenicol Microbiota nitroreduction, periplasmatic, no gene assigned.
- S-carboxy ibuprofen glucuronide + H2O → S-carboxy ibuprofen + D-glucuronate + H+ in the cytosol. S-carboxy ibuprofen beta-glucuronidase, encoded by 1116094.3.1750_56.peg.
- Carbamazepine Glucuronide + H2O → Carbamazepine + D-glucuronate in the cytosol. Carbamazepine Glucuronide beta-glucuronidase, encoded by 1116094.3.1750_56.peg.
- 4 H+ [cytosol] + 0.5 O2 [cytosol] + Ubiquinol-8 [cytosol] → H2O [cytosol] + 4 H+ [periplasm] + Ubiquinone-8 [cytosol]. Cytochrome Cbb3 oxidase (Ubiquinol), periplasmatic, no gene assigned.
- CD6168 Glucuronide + H2O → CD6168 + D-glucuronate + 2 H+ in the cytosol. CD6168 Glucuronide beta-glucuronidase, encoded by 1116094.3.1750_56.peg.
- Chloramphenicol 3-Glucuronide + H2O → Chloramphenicol + D-glucuronate in the cytosol. Chloramphenicol 3-Glucuronide beta-glucuronidase, encoded by 1116094.3.1750_56.peg.
- Carboxycelecoxib Glucuronide + H2O → Carboxycelecoxib + D-glucuronate + H+ in the cytosol. Carboxycelecoxib Glucuronide beta-glucuronidase, encoded by 1116094.3.1750_56.peg.
- Celecoxib Glucuronide + H2O → Celecoxib + D-glucuronate in the cytosol. Celecoxib Glucuronide beta-glucuronidase, encoded by 1116094.3.1750_56.peg.
- Clopidogrel Acyl-Beta-D-Glucuronide + H2O → Clopidogrel Carboxylic Acid + D-glucuronate in the cytosol. Clopidogrel Acyl-Beta-D-Glucuronide beta-glucuronidase, encoded by 1116094.3.1750_56.peg.
- cerivastatin-M1-glucuronide + H2O → cerivastatin-M1 + D-glucuronate in the cytosol. cerivastatin-M1-glucuronide beta-glucuronidase, encoded by 1116094.3.1750_56.peg.
- cerivastatin-M23-glucuronide + H2O → cerivastatin-M23 + D-glucuronate in the cytosol. cerivastatin-M23-glucuronide beta-glucuronidase, encoded by 1116094.3.1750_56.peg.
- Clonazepam [periplasm] + 3 H+ [cytosol] + 3 NADPH [cytosol] ⇌ 7-Aminoclonazepam [periplasm] + 2 H2O [cytosol] + 3 NADP+ [cytosol]. Clonazepam Microbiota nitroreduction, periplasmatic, no gene assigned.
- Deaminated Amiodarone Glucuronide (M14) + H2O → Deaminated Amiodarone (M5) + D-glucuronate in the cytosol. Deaminated Amiodarone Glucuronide (M14) beta-glucuronidase, encoded by 1116094.3.1750_56.peg.
- Diclofenac Acyl Glucuronide + H2O → Diclofenac + D-glucuronate + H+ in the cytosol. Diclofenac Acyl Glucuronide beta-glucuronidase, encoded by 1116094.3.1750_56.peg.
- Di-N-Desethylamiodarone Glucuronide Conjugate (DDEA_Glc) + H2O → Di-N-Desethylamiodarone (DDEA) + D-glucuronate in the cytosol. Di-N-Desethylamiodarone Glucuronide Conjugate (DDEA_Glc) beta-glucuronidase, encoded by 1116094.3.1750_56.peg.
- Desmethylastemozole Glucuronide + H2O → Desmethylastemizole + D-glucuronate in the cytosol. Desmethylastemozole Glucuronide beta-glucuronidase, encoded by 1116094.3.1750_56.peg.
- Digoxin 16-Glucuronide + H2O → Digoxin + D-glucuronate + H+ in the cytosol. Digoxin 16-Glucuronide beta-glucuronidase, encoded by 1116094.3.1750_56.peg.
- Deleobuvir Glucuronide + H2O → Deleobuvir + D-glucuronate + 2 H+ in the cytosol. Deleobuvir Glucuronide beta-glucuronidase, encoded by 1116094.3.1750_56.peg.
- Donepezil Metabolite M11 + H2O → 6-O-Desmethyldonepezil + D-glucuronate in the cytosol. Donepezil Metabolite M11 beta-glucuronidase, encoded by 1116094.3.1750_56.peg.
- Donepezil Metabolite M12 + H2O → 5-O-Desmethyl Donepezil + D-glucuronate in the cytosol. Donepezil Metabolite M12 beta-glucuronidase, encoded by 1116094.3.1750_56.peg.
- Donepezil Metabolite M13 + H2O → Donepezil Metabolite M9 + D-glucuronate in the cytosol. Donepezil Metabolite M13 beta-glucuronidase, encoded by 1116094.3.1750_56.peg.
- Donepezil Metabolite M14 + H2O → Donepezil Metabolite M9 + D-glucuronate in the cytosol. Donepezil Metabolite M14 beta-glucuronidase, encoded by 1116094.3.1750_56.peg.
- Etravarine Dihydroxylated Glucuronide + H2O → Etravarine Dihydroxylated (M4, M5, M6) + D-glucuronate + H+ in the cytosol. Etravarine Dihydroxylated Glucuronide beta-glucuronidase, encoded by 1116094.3.1750_56.peg.
- Dihydroxyvoriconazole Glucuronide + H2O → Dihydroxyvoriconazole + D-glucuronate + H+ in the cytosol. Dihydroxyvoriconazole Glucuronide beta-glucuronidase, encoded by 1116094.3.1750_56.peg.
- Dextrorphan O-Glucuronide + H2O → Dextrorphan + D-glucuronate + H+ in the cytosol. Dextrorphan O-Glucuronide beta-glucuronidase, encoded by 1116094.3.1750_56.peg.
- Efavirenz Glucuronide + H2O → Efavirenz + D-glucuronate + H+ in the cytosol. Efavirenz Glucuronide beta-glucuronidase, encoded by 1116094.3.1750_56.peg.
- Eltrombopag Glucuronide (M2) + H2O → Eltrombopag + D-glucuronate + H+ in the cytosol. Eltrombopag Glucuronide (M2) beta-glucuronidase, encoded by 1116094.3.1750_56.peg.
- Eltrombopag M4 (Glucuronide Conjugate) + H2O → D-glucuronate + H+ + Sb_Y (Intermediate Of M4) in the cytosol. Eltrombopag M4 (Glucuronide Conjugate) beta-glucuronidase, encoded by 1116094.3.1750_56.peg.
- 17beta-estradiol 3-glucosiduronic acid + H2O → Estradiol c + D-glucuronate + H+ in the cytosol. Estradiol-17-glucuronide beta-glucuronidase, encoded by 1116094.3.1750_56.peg.
- 16-Glucuronide-estriol + H2O → Estriol c + D-glucuronate + H+ in the cytosol. Estriol-16-glucuronide beta-glucuronidase, encoded by 1116094.3.1750_56.peg.
- estrone 3-glucosiduronic acid + H2O → Estrone cytosol + D-glucuronate + H+ in the cytosol. Estrone-3-glucuronide beta-glucuronidase, encoded by 1116094.3.1750_56.peg.
- Ezetimibe Glucuronide + H2O → Ezetimibe + D-glucuronate in the cytosol. Ezetimibe Glucuronide beta-glucuronidase, encoded by 1116094.3.1750_56.peg.
- 5-Fluorocytosine + H2O + H+ → 5-Fluorouracil + Ammonium in the cytosol. Cytosine Deaminase (5-Fluorocytosine), encoded by 1116094.3.313.peg.
- 5-Fluorocytosine + H2O + H+ → 5-Fluorouracil + Ammonium in the periplasm. Cytosine Deaminase (5-Fluorocytosine), periplasmatic, no gene assigned.
- fluvstatin-glucuronide + H2O → fluvastatin + D-glucuronate in the cytosol. fluvstatin-glucuronide beta-glucuronidase, encoded by 1116094.3.1750_56.peg.
- des-isopropyl-dihydro-fluvastatin-tetranor-glucuronide + H2O → des-isopropyl-dihydro-fluvastatin-tetranor + D-glucuronate in the cytosol. des-isopropyl-dihydro-fluvastatin-tetranor-glucuronide beta-glucuronidase, encoded by 1116094.3.1750_56.peg.
- Galantamine Glucuronide + H2O → D-glucuronate + Galantamine in the cytosol. Galantamine Glucuronide beta-glucuronidase, encoded by 1116094.3.1750_56.peg.
- Gemfibrozil 1-O-Beta-Glucuronide + H2O → D-glucuronate + Gemfibrozil + H+ in the cytosol. Gemfibrozil 1-O-Beta-Glucuronide beta-glucuronidase, encoded by 1116094.3.1750_56.peg.
- M3 Glucuronide + H2O → D-glucuronate + Gemfibrozil M3 (Benzoic Acid Metabolite) + H+ in the cytosol. M3 Glucuronide beta-glucuronidase, encoded by 1116094.3.1750_56.peg.
- M2 Glucuronide + H2O → D-glucuronate + Gemfibrozil M2 (Benzyl Alcohol Metabolite) + H+ in the cytosol. M2 Glucuronide beta-glucuronidase, encoded by 1116094.3.1750_56.peg.
- M1 Glucuronide + H2O → D-glucuronate + Gemfibrozil M1 (4-Ring Hydroxylated Metabolite) + H+ in the cytosol. M1 Glucuronide beta-glucuronidase, encoded by 1116094.3.1750_56.peg.
- glucuronide-thiomethyl-acetaminophen conjugate + H2O → D-glucuronate + thiomethyl-conjugate-acetaminophen in the cytosol. glucuronide-thiomethyl-acetaminophen conjugate beta-glucuronidase, encoded by 1116094.3.1750_56.peg.
- ATP [cytosol] + H2O [cytosol] + potassium [periplasm] → ADP [cytosol] + H+ [periplasm] + potassium [cytosol] + phosphate [cytosol]. H+/K+ Gastric/Non-Gastric P-ATPase And ABC ATPase, periplasmatic (EC 3.6.3.10, 3.6.3.12), no gene assigned.
- H2O + Hesperetin 3,7-Diglucuronide → D-glucuronate + Hesperetin 7-O-Glucuronide (Aglycone Of Hesperidin) in the cytosol. Hesperetin 3 7-Diglucuronide beta-glucuronidase, encoded by 1116094.3.1750_56.peg.
- H2O + Hesperetin 7-O-Glucuronide (Aglycone Of Hesperidin) → D-glucuronate + Hesperetin in the cytosol. Hesperetin 7-O-Glucuronide (Aglycone Of Hesperidin) beta-glucuronidase, encoded by 1116094.3.1750_56.peg.
- H2O + Hesperetin 3,7-Diglucuronide → D-glucuronate + Hesperetin 3-O-Glucuronide (Aglycone Of Hesperidin) in the cytosol. Hesperetin 3 7-Diglucuronide beta-glucuronidase, encoded by 1116094.3.1750_56.peg.
- H2O + Hesperetin 3-O-Glucuronide (Aglycone Of Hesperidin) → D-glucuronate + Hesperetin in the cytosol. Hesperetin 3-O-Glucuronide (Aglycone Of Hesperidin) beta-glucuronidase, encoded by 1116094.3.1750_56.peg.
- H2O + Hesperetin 3-O-Glucuronide 7-Sulfate → D-glucuronate + H+ + Hesperetin 7-O-Sulfate in the cytosol. Hesperetin 3-O-Glucuronide 7-Sulfate beta-glucuronidase, encoded by 1116094.3.1750_56.peg.
- H2O + Hesperetin 7-O-Glucuronide 3-Sulfate → D-glucuronate + H+ + Hesperetin 3-O-Sulfate in the cytosol. Hesperetin 7-O-Glucuronide 3-Sulfate beta-glucuronidase, encoded by 1116094.3.1750_56.peg.
- H2O + ibuprofen acyl glucuronide → D-glucuronate + H+ + ibuprofen-S in the cytosol. ibuprofen acyl glucuronide beta-glucuronidase, encoded by 1116094.3.1750_56.peg.
- H2O + Indomethacin Glucuronide → D-glucuronate + H+ + Indomethacin in the cytosol. Indomethacin Glucuronide beta-glucuronidase, encoded by 1116094.3.1750_56.peg.
- H2O + Indanyl Glucuronide M1 → D-glucuronate + H+ + Indinavir in the cytosol. Indanyl Glucuronide M1 beta-glucuronidase, encoded by 1116094.3.1750_56.peg.
- Acetyl-CoA + Isoniazid ⇌ N-Acetylisoniazid + CoA in the cytosol. 5-aminosalicylic acid acetylation, encoded by 1116094.3.1556_48.peg.
- H2O + Isosorbide 5-Mononitrate 2-Beta-D-Glucuronide → D-glucuronate + Isosorbide 5-Mononitrate in the cytosol. Isosorbide 5-Mononitrate 2-Beta-D-Glucuronide beta-glucuronidase, encoded by 1116094.3.1750_56.peg.
- H2O + Ketoprofen Glucuronide → D-glucuronate + H+ + Ketoprofen (2-(3-Benzoylphenyl)Propionic Acid) in the cytosol. Ketoprofen Glucuronide beta-glucuronidase, encoded by 1116094.3.1750_56.peg.
- H2O + Losartan-N1-glucuronide → D-glucuronate + H+ + Losartan in the cytosol. Losartan-N1-glucuronide beta-glucuronidase, encoded by 1116094.3.1750_56.peg.
- H2O + Losartan-M4 (glucuronide derivative) → D-glucuronate + H+ + Losartan-E3174/ losartan-M6 in the cytosol. Losartan-M4 (glucuronide derivative) beta-glucuronidase, encoded by 1116094.3.1750_56.peg.
- H2O + Losartan-N2-glucuronide / Losartan-M7 → D-glucuronate + H+ + Losartan in the cytosol. Losartan-N2-glucuronide / Losartan-M7 beta-glucuronidase, encoded by 1116094.3.1750_56.peg.
- H2O + Midazolam-Glucuronide → D-glucuronate + H+ + Midazolam in the cytosol. Midazolam-glucuronide beta-glucuronidase, encoded by 1116094.3.1750_56.peg.
- H2O + Midazolam Glucuronide → D-glucuronate + Midazolam in the cytosol. Midazolam Glucuronide beta-glucuronidase, encoded by 1116094.3.1750_56.peg.
- H2O + Misonidazole Glucuronide → D-glucuronate + Misonidazole in the cytosol. Misonidazole Glucuronide beta-glucuronidase, encoded by 1116094.3.1750_56.peg.
- H2O + Morphine 3-Glucuronide → D-glucuronate + H+ + Morphine in the cytosol. Morphine 3-Glucuronide beta-glucuronidase, encoded by 1116094.3.1750_56.peg.
- H2O + Morphine 6-Glucuronide → D-glucuronate + H+ + Morphine in the cytosol. Morphine 6-Glucuronide beta-glucuronidase, encoded by 1116094.3.1750_56.peg.
- H2O + Metronidazole Beta-D-Glucuronide → D-glucuronate + Metronidazole in the cytosol. Metronidazole Beta-D-Glucuronide beta-glucuronidase, encoded by 1116094.3.1750_56.peg.
- H2O + Nisoldipine (M5) Glucuronide → D-glucuronate + H+ + Nisoldipine (M5) in the cytosol. Nisoldipine (M5) Glucuronide beta-glucuronidase, encoded by 1116094.3.1750_56.peg.
- H2O + H+ + Norverapamil Glucuronide → D-glucuronate + Norverapamil in the cytosol. Norverapamil Glucuronide beta-glucuronidase, encoded by 1116094.3.1750_56.peg.
- Norverapamil [cytosol] → Norverapamil [periplasm]. beta-glucuronidase reaction product export Norverapamil, periplasmatic, no gene assigned.
- 3 H+ [periplasm] + 3 NADPH [cytosol] + Nitrazepam, Benzalin, Neozepam [periplasm] ⇌ 7-Amino Nitrozepam [periplasm] + 2 H2O [periplasm] + 3 NADP+ [cytosol]. Nitrazepam Microbiota nitroreduction, periplasmatic, no gene assigned.
- N-Hydroxylated Phenacetin Glucuronide + H2O → N-Hydroxylated Phenacetin + D-glucuronate in the cytosol. N-Hydroxylated Phenacetin Glucuronide beta-glucuronidase, encoded by 1116094.3.1750_56.peg.
- H2O + O-Desmethylepigalantamine Glucuronide → D-glucuronate + O-Desmethylepigalantamine in the cytosol. O-Desmethylepigalantamine Glucuronide beta-glucuronidase, encoded by 1116094.3.1750_56.peg.
- H2O + O-Desmethylgalantamine Glucuronide → D-glucuronate + O-Desmethylgalantamine in the cytosol. O-Desmethylgalantamine Glucuronide beta-glucuronidase, encoded by 1116094.3.1750_56.peg.
- H2O + Etravarine Monohydroxylated Glucuronide (M7) → D-glucuronate + H+ + Etravarine Monohydroxylated (M1, M2, M3) in the cytosol. Etravarine Monohydroxylated Glucuronide (M7) beta-glucuronidase, encoded by 1116094.3.1750_56.peg.
- H2O + Phenobarbital O-Glucuronide → D-glucuronate + P-Hydroxyphenobarbital in the cytosol. Phenobarbital O-Glucuronide beta-glucuronidase, encoded by 1116094.3.1750_56.peg.
- H2O + 3-(3-Hydroxyphenyl)Propionate Glucuronide → D-glucuronate + p-hydroxyphenylpropionic acid in the cytosol. 3-(3-Hydroxyphenyl)Propionate Glucuronide beta-glucuronidase, encoded by 1116094.3.1750_56.peg.
- H2O + Phenacetin Glucuronide → N-Hydroxylated Phenacetin + D-glucuronate in the cytosol. Phenacetin Glucuronide beta-glucuronidase, encoded by 1116094.3.1750_56.peg.
- H2O + Probenecid Acyl Beta-D-Glucuronide → D-glucuronate + H+ + Probenecid in the cytosol. Probenecid Acyl Beta-D-Glucuronide beta-glucuronidase, encoded by 1116094.3.1750_56.peg.
- H2O + Prontosil Glucuronide → D-glucuronate + Prontosil in the cytosol. Prontosil Glucuronide beta-glucuronidase, encoded by 1116094.3.1750_56.peg.
- H2O + Propranolol Glucuronide → D-glucuronate + Propranolol in the cytosol. Propranolol Glucuronide beta-glucuronidase, encoded by 1116094.3.1750_56.peg.
- H2O + Paroxetine Mii Glucuronide → D-glucuronate + H+ + Paroxetine Mii in the cytosol. Paroxetine Mii Glucuronide beta-glucuronidase, encoded by 1116094.3.1750_56.peg.
- H2O + Paroxetine Mi Glucuronide → D-glucuronate + H+ + Paroxetine Mi in the cytosol. Paroxetine Mi Glucuronide beta-glucuronidase, encoded by 1116094.3.1750_56.peg.
- 2 H2O + pitavastatin-glucuronide → 2 D-glucuronate + 2 H+ + pitavastatin in the cytosol. pitavastatin-glucuronide beta-glucuronidase, encoded by 1116094.3.1750_56.peg.
- H2O + pravastatin glucuronide → D-glucuronate + pravastatin in the cytosol. pravastatin glucuronide beta-glucuronidase, encoded by 1116094.3.1750_56.peg.
- H2O + Lactam N-Glucuronide Of R406 → D-glucuronate + H+ + R406 in the cytosol. Lactam N-Glucuronide Of R406 beta-glucuronidase, encoded by 1116094.3.1750_56.peg.
- H2O + Glucuronide R529 → D-glucuronate + H+ + R529 in the cytosol. Glucuronide R529 beta-glucuronidase, encoded by 1116094.3.1750_56.peg.
- H2O + regorafenib-N-ß-glucuronide → D-glucuronate + H+ + Regorafenib in the cytosol. Regorafenib-glucuronide beta-glucuronidase, encoded by 1116094.3.1750_56.peg.
- H2O + Repaglinide Acyl-Beta-D-Glucuronide → D-glucuronate + H+ + Repaglinide in the cytosol. Repaglinide Acyl-Beta-D-Glucuronide beta-glucuronidase, encoded by 1116094.3.1750_56.peg.
- H2O + SKF 104557 Carbamyl Glucuronide → CO2 + D-glucuronate + H+ + SKF 104557 (N-Despropyl Ropinirole) in the cytosol. SKF 104557 Carbamyl Glucuronide beta-glucuronidase, encoded by 1116094.3.1750_56.peg.
- H2O + SKF 96990 Glucuronide → D-glucuronate + SKF 96990 in the cytosol. SKF 96990 Glucuronide beta-glucuronidase, encoded by 1116094.3.1750_56.peg.
- H2O + SKF 89124 Glucuronide → D-glucuronate + Hydroxy Ropinirole in the cytosol. SKF 89124 Glucuronide beta-glucuronidase, encoded by 1116094.3.1750_56.peg.
- 2 H2O + rosuvastatin-glucuronide → 2 D-glucuronate + 2 H+ + rosuvastatin in the cytosol. rosuvastatin-glucuronide beta-glucuronidase, encoded by 1116094.3.1750_56.peg.
- R-6-Hydroxywarfarin Glucuronate + H2O → R-6-Hydroxywarfarin + D-glucuronate + 2 H+ in the cytosol. R-6-Hydroxywarfarin Glucuronate beta-glucuronidase, encoded by 1116094.3.1750_56.peg.
- R-7-Hydroxy Warfarin Glucuronate + H2O → R-7-Hydroxywarfarin + D-glucuronate + 2 H+ in the cytosol. R-7-Hydroxy Warfarin Glucuronate beta-glucuronidase, encoded by 1116094.3.1750_56.peg.
- R-8-Hydroxywarfarin Glucuronate + H2O → R-8-Hydroxywarfarin + D-glucuronate + 2 H+ in the cytosol. R-8-Hydroxywarfarin Glucuronate beta-glucuronidase, encoded by 1116094.3.1750_56.peg.
- H2O + SCH 488128 → Ezetimibe + D-glucuronate in the cytosol. SCH 488128 beta-glucuronidase, encoded by 1116094.3.1750_56.peg.
- H2O + SCH 57871 Glucuronide → D-glucuronate + SCH 57871 in the cytosol. SCH 57871 Glucuronide beta-glucuronidase, encoded by 1116094.3.1750_56.peg.
- 2-Demethylmenaquinol 8 [cytosol] + selenate [periplasm] → 2-Demethylmenaquinone 8 [cytosol] + H2O [periplasm] + selenite [periplasm]. Selenate reductase (2-demethylmenaquinone), periplasmatic, no gene assigned.
- Menaquinol 8 [cytosol] + selenate [periplasm] → H2O [periplasm] + Menaquinone 8 [cytosol] + selenite [periplasm]. Selenate reductase (Menaquinol), periplasmatic, no gene assigned.
- H2O + Nw 1689 Acyl Glucuronide → D-glucuronate + H+ + Nw 1689 (N-Dealkylated Safinamide) in the cytosol. Nw 1689 Acyl Glucuronide beta-glucuronidase, encoded by 1116094.3.1750_56.peg.
- H2O + Sulfathiazole Glucuronide → D-glucuronate + Sulfathiazole in the cytosol. Sulfathiazole Glucuronide beta-glucuronidase, encoded by 1116094.3.1750_56.peg.
- H2O + simvastatin-acyl-glucuronide → D-glucuronate + H+ + simvastatin dihydroxy acid form in the cytosol. simvastatin-acyl-glucuronide beta-glucuronidase, encoded by 1116094.3.1750_56.peg.
- H2O + 2-Sulfamoylacetylphenol Glucuronide → D-glucuronate + H+ + 2-Sulfamoylacetylphenol in the cytosol. 2-Sulfamoylacetylphenol Glucuronide beta-glucuronidase, encoded by 1116094.3.1750_56.peg.
- H2O + SN38 glucuronide → D-glucuronate + H+ + SN-38 in the cytosol. SN38 glucuronide beta-glucuronidase, encoded by 1116094.3.1750_56.peg.
- H2O + Sulfinpyrazone Glucuronide → D-glucuronate + Sulfinpyrazone in the cytosol. Sulfinpyrazone Glucuronide beta-glucuronidase, encoded by 1116094.3.1750_56.peg.
- H2O + Sulfinpyrazone Sulfone Glucuronide → D-glucuronate + Sulfinpyrazone Sulfone in the cytosol. Sulfinpyrazone Sulfone Glucuronide beta-glucuronidase, encoded by 1116094.3.1750_56.peg.
- H2O + Sitagliptin M3 (Ether Glucuronide Conjugate Of A Hydroxylated Derivative) → D-glucuronate + Sitagliptin in the cytosol. Sitagliptin M3 (Ether Glucuronide Conjugate Of A Hydroxylated Derivative) beta-glucuronidase, encoded by 1116094.3.1750_56.peg.
- H2O + H+ + Sitagliptin M4 (N-Carbomyl Glucuronide Conjugate) → CO2 + D-glucuronate + Sitagliptin in the cytosol. Sitagliptin M4 (N-Carbomyl Glucuronide Conjugate) beta-glucuronidase, encoded by 1116094.3.1750_56.peg.
- S-4-Hydroxywarfarin Glucuronate + H2O → S-4-Hydroxywarfarin + D-glucuronate + 2 H+ in the cytosol. S-4-Hydroxywarfarin Glucuronate beta-glucuronidase, encoded by 1116094.3.1750_56.peg.
- S-6-Hydroxywarfarin Glucuronate + H2O → S-6-Hydroxywarfarin + D-glucuronate + 2 H+ in the cytosol. S-6-Hydroxywarfarin Glucuronate beta-glucuronidase, encoded by 1116094.3.1750_56.peg.
- H2O + N-(2-Methyl-3-Chlorophenyl)-Anthranilic Acid → D-glucuronate + H+ + Tolfenamic Acid in the cytosol. N-(2-Methyl-3-Chlorophenyl)-Anthranilic Acid beta-glucuronidase, encoded by 1116094.3.1750_56.peg.
- H2O + Troglitazone Glucuronide → D-glucuronate + Troglitazone in the cytosol. Troglitazone Glucuronide beta-glucuronidase, encoded by 1116094.3.1750_56.peg.
- 2 H+ [periplasm] + NADH [cytosol] + NADP+ [cytosol] → 2 H+ [cytosol] + NAD+ [cytosol] + NADPH [cytosol]. NAD(P) transhydrogenase, periplasmatic (EC 1.6.1.1), no gene assigned.
- H2O + N-(2-Hydroxymethyl-3-Chlorophenyl)-Anthranilic Acid → D-glucuronate + H+ + Tolfenamic Acid 2 in the cytosol. N-(2-Hydroxymethyl-3-Chlorophenyl)-Anthranilic Acid beta-glucuronidase, encoded by 1116094.3.1750_56.peg.
- H2O + N-(2-Hydroxymethyl-3-Chloro-4-Hydroxyphenyl)-Anthranilic Acid → D-glucuronate + H+ + Tolfenamic Acid 2A in the cytosol. N-(2-Hydroxymethyl-3-Chloro-4-Hydroxyphenyl)-Anthranilic Acid beta-glucuronidase, encoded by 1116094.3.1750_56.peg.
- H2O + N-(2-Formyl-3-Chlorophenyl) Anthranilic Acid → D-glucuronate + H+ + Tolfenamic Acid 3 in the cytosol. N-(2-Formyl-3-Chlorophenyl) Anthranilic Acid beta-glucuronidase, encoded by 1116094.3.1750_56.peg.
- H2O + Tolfenamic Acid M4A → D-glucuronate + H+ + Tolfenamic Acid 1A in the cytosol. Tolfenamic Acid M4A beta-glucuronidase, encoded by 1116094.3.1750_56.peg.
- H2O + N-(2-Methyl-3- Chloro-4-Hydroxyphenyl)-Anthranilic Acid → D-glucuronate + H+ + Tolfenamic Acid 1A in the cytosol. N-(2-Methyl-3- Chloro-4-Hydroxyphenyl)-Anthranilic Acid beta-glucuronidase, encoded by 1116094.3.1750_56.peg.
- H2O + Tolfenamic Acid M5A → D-glucuronate + Tolfenamic Acid 1B in the cytosol. Tolfenamic Acid M5A beta-glucuronidase, encoded by 1116094.3.1750_56.peg.
- H2O + Tolfenamic Acid M5B → D-glucuronate + N-(2-Methyl-3-Chloro-5-Hydroxyphenyl)-Anthranilic Acid in the cytosol. Tolfenamic Acid M5B beta-glucuronidase, encoded by 1116094.3.1750_56.peg.
- H2O + N-(2-Methyl-3-Chloro-5-Hydroxyphenyl)-Anthranilic Acid → D-glucuronate + H+ + Tolfenamic Acid 1B in the cytosol. N-(2-Methyl-3-Chloro-5-Hydroxyphenyl)-Anthranilic Acid beta-glucuronidase, encoded by 1116094.3.1750_56.peg.
- H2O + N-(2-Carboxy-3-Chlorophenyl)-Anthranilic Acid → D-glucuronate + H+ + Tolfenamic Acid 4 in the cytosol. N-(2-Carboxy-3-Chlorophenyl)-Anthranilic Acid beta-glucuronidase, encoded by 1116094.3.1750_56.peg.
- H2O + N-(2-Methyl-3-Chloro-4-Metoxyphenyl)-Anthranilic Acid → D-glucuronate + H+ + Tolfenamic Acid 1X in the cytosol. N-(2-Methyl-3-Chloro-4-Metoxyphenyl)-Anthranilic Acid beta-glucuronidase, encoded by 1116094.3.1750_56.peg.
- H2O + Telmisartan Glucuronide → D-glucuronate + H+ + Telmisartan in the cytosol. Telmisartan Glucuronide beta-glucuronidase, encoded by 1116094.3.1750_56.peg.
- H2O + Tolcapone N-Acetyl Amino Glucuronide → D-glucuronate + Tolcapone N-Acetyl Amino Metabolite in the cytosol. Tolcapone N-Acetyl Amino Glucuronide beta-glucuronidase, encoded by 1116094.3.1750_56.peg.
- H2O + Tolcapone Amine Glucuronide → D-glucuronate + Tolcapone Amine Derivative in the cytosol. Tolcapone Amine Glucuronide beta-glucuronidase, encoded by 1116094.3.1750_56.peg.
- H2O + Tolcapone 3-Beta-D-Glucuronide → D-glucuronate + Tolcapone in the cytosol. Tolcapone 3-Beta-D-Glucuronide beta-glucuronidase, encoded by 1116094.3.1750_56.peg.
- H2O + Tempol 1-O-Glucuronide And 4-O-Glucoside → D-glucuronate + H+ + Tempol 4-O-Glucoside in the cytosol. Tempol 1-O-Glucuronide And 4-O-Glucoside beta-glucuronidase, encoded by 1116094.3.1750_56.peg.
- H2O + Tempol 4-O-Glucuronide → D-glucuronate + H+ + Tempol Hydroxylamine in the cytosol. Tempol 4-O-Glucuronide beta-glucuronidase, encoded by 1116094.3.1750_56.peg.
- H2O + thiomethyl-sulphoxide-acetaminophen-glucuronide → D-glucuronate + thiomethyl-sulphoxide-conjugate-acetaminophen in the cytosol. thiomethyl-sulphoxide-acetaminophen-glucuronide beta-glucuronidase, encoded by 1116094.3.1750_56.peg.
- 2 S-Adenosyl-L-homocysteine + Eltrombopag M3 (Glucuronide Conjugate) + 4 H+ + 2 NADH → 2 S-Adenosyl-L-methionine + D-glucuronate + 2 NAD+ + Sb-611855 (Intermediate Of M3) in the cytosol. Eltrombopag M3 (Glucuronide Conjugate) beta-glucuronidase, encoded by 1116094.3.1750_56.peg.
- S-Adenosyl-L-methionine + glucuronide-conjugate of 3-methoxy-acetaminophen + H2O → 3-methoxy-acetaminophen + S-Adenosyl-L-homocysteine + D-glucuronate + H+ in the cytosol. glucuronide-conjugate of 3-methoxy-acetaminophen beta-glucuronidase, encoded by 1116094.3.1750_56.peg.